Drug metabolism - cytochrome P450 in Secundilactobacillus oryzae JCM 18671
Subsystem of Lactobacillus oryzae JCM 18671 (Tjmoutinho/Lactobacillus), a genome-scale metabolic model of Secundilactobacillus oryzae JCM 18671. It holds 3 reactions and 6 genes.
The model file names no subsystems; reactions are grouped by the subsystem or pathway that their identifiers have in BiGG, VMH, KEGG or MetaCyc, so a group may be only a fragment of its pathway.

- NAD + 4-Hydroxy-5-phenyltetrahydro-1,3-oxazin-2-one <=> NADH + H+ + 5-Phenyl-1,3-oxazinane-2,4-dione in the cytosol. 4-hydroxy-5-phenyltetrahydro-1,3-oxazin-2-one:NAD+ oxidoreductase (EC 1.1.1.1), encoded by 1291743_._4_._peg_._1213 or 1291743_._4_._peg_._1214 or 1291743_._4_._peg_._2006 or 1291743_._4_._peg_._2462 or 1291743_._4_._peg_._2463 or 1291743_._4_._peg_._347.
- NADH + H+ + Aldophosphamide <=> NAD + Alcophosphamide in the cytosol. alcophosphamide:NAD+ oxidoreductase (EC 1.1.1.1), encoded by 1291743_._4_._peg_._1213 or 1291743_._4_._peg_._1214 or 1291743_._4_._peg_._2006 or 1291743_._4_._peg_._2462 or 1291743_._4_._peg_._2463 or 1291743_._4_._peg_._347.
- NAD + 2-Phenyl-1,3-propanediol monocarbamate <=> NADH + H+ + 3-Carbamoyl-2-phenylpropionaldehyde in the cytosol. 2-phenyl-1,3-propanediol monocarbamate:NAD+ oxidoreductase (EC 1.1.1.1), encoded by 1291743_._4_._peg_._1213 or 1291743_._4_._peg_._1214 or 1291743_._4_._peg_._2006 or 1291743_._4_._peg_._2462 or 1291743_._4_._peg_._2463 or 1291743_._4_._peg_._347.